One subsystem of BTH_with_gprs.xml~ (wbryant/incognito), a genome-scale metabolic model of Bacteroides thetaiotaomicron VPI-5482: 3 reactions and 4 genes.
The model file names no subsystems; reactions are grouped by the subsystem or pathway that their identifiers have in BiGG, VMH, KEGG or MetaCyc, so a group may be only a fragment of its pathway.

- Ammonium + chorismate -> H2O + H+ + pyruvate + Anthranilate in the cytoplasm. anthranilate synthase 2 (EC 4.1.3.27), encoded by BT_0531 and BT_0532.
- L-Arogenate -> H2O + CO2 + L-Phenylalanine in the cytoplasm. L-Arogenate hydro-lyase (EC 4.2.1.51, 4.2.1.91), encoded by BT_3936.
- N-(5-Phospho-D-ribosyl)anthranilate <-> 1-(2-Carboxyphenylamino)-1-deoxy-D-ribulose 5-phosphate in the cytoplasm. phosphoribosylanthranilate isomerase (EC 5.3.1.24), encoded by BT_0528.

Genes: BT_0531, BT_0532, BT_3936, BT_0528

Subsystem: Phenylalanine, tyrosine and tryptophan biosynthesis